One subsystem of iMM904 (bheavner/yeast_models), a genome-scale metabolic model of Saccharomyces cerevisiae S288C: 13 reactions and 12 genes.

1. alpha D glucoside glucohydrase, EC 3.2.1.20, 3.2.1.22
   D Gal alpha 1 6D Glucose + H2O -> D Galactose + D Glucose  (cytosol)
   Genes: IMA4

2. Epimelibiose galactohydrolase, EC 3.2.1.22
   Epimelibiose + H2O <-> D Galactose + D Mannose  (cytosol)
   Genes: YBR184W

3. 1 alpha D Galactosyl myo inositol galactohydrolase, EC 3.2.1.22
   1 alpha D Galactosyl myo inositol + H2O <-> D Galactose + myo Inositol  (cytosol)
   Genes: YBR184W

4. galactokinase, EC 2.7.1.6
   ATP + D Galactose -> ADP + alpha D Galactose 1 phosphate + H  (cytosol)
   Genes: GAL1

5. galactose 1 phosphate uridylyltransferase, EC 2.7.7.10
   alpha D Galactose 1 phosphate + H + UTP <-> Diphosphate + UDPgalactose  (cytosol)
   Genes: GAL7

6. UDPglucose 4 epimerase, EC 5.1.3.2
   UDPglucose <-> UDPgalactose  (cytosol)
   Genes: GAL10

7. UDPglucose hexose 1 phosphate uridylyltransferase, EC 2.7.7.12
   alpha D Galactose 1 phosphate + UDPglucose <-> D Glucose 1 phosphate + UDPgalactose  (cytosol)
   Genes: GAL7

8. UTP glucose 1 phosphate uridylyltransferase, EC 2.7.7.9
   D Glucose 1 phosphate + H + UTP <-> Diphosphate + UDPglucose  (cytosol)
   Genes: UGP1 or YHL012W

9. Galactosylglycerol galactohydrolase, EC 3.2.1.22
   Galactosylglycerol + H2O <-> D Galactose + Glycerol  (cytosol)
   Genes: YBR184W

10. Melibiitol galactohydrolase, EC 3.2.1.22
   H2O + melibiitol <-> D Galactose + D Sorbitol  (cytosol)
   Genes: YBR184W

11. a galactosidase melibiose, EC 3.2.1.22
   H2O + Melibiose -> D Galactose + D Glucose  (cytosol)
   Genes: YBR184W

12. alpha glucosidase, EC 3.2.1.20
   H2O + Maltose -> 2 D Glucose  (cytosol)
   Genes: MAL32 or MAL12 or IMA4 or IMA1 or IMA3 or IMA5

13. Raffinose galactohydrolase, EC 3.2.1.22
   H2O + Raffinose -> D Galactose + Sucrose  (cytosol)
   Genes: YBR184W

Genes: IMA4, YBR184W, GAL1, GAL7, UGP1, YHL012W, MAL32, MAL12, IMA1, IMA3, IMA5, GAL10

Subsystem: Galactose metabolism